pcSecKmarx (edkerk/pcSecYeastSpecies): Transport (part 50 of 103)
Organism: an organism or community that the file does not name
21455 reactions and 269 genes.
The model file names no subsystems; reactions are grouped by the subsystem or pathway that their identifiers have in BiGG, VMH, KEGG or MetaCyc, so a group may be only a fragment of its pathway.

reaction | equation | compartment | EC | gene rule | PMID
KLMA 20612 OG M1 M8 GNG G4 GOG G2 mature CPYII Vps4p Vps27p Apl6p Aps3p Apm3p Apl5p Vam3p | ATP [cytoplasm] + H2O [cytoplasm] + KLMA 20612 OG M1 M8 GNG G4 GOG G2 mature CPY G1 [vacuole] → H+ [cytoplasm] + ADP [cytoplasm] + phosphate [cytoplasm] + KLMA 20612 folding [vacuole] | several | - | - | -
r_0120_2_fwd_complex_formation | KLMA 20612 folding [vacuole] → r 0120 2 fwd complex [cytoplasm] | several | - | - | -
r_0120_2_rvs_complex_formation | KLMA 20612 folding [vacuole] → r 0120 2 rvs complex [cytoplasm] | several | - | - | -
KLMA_20626 Signal peptidase | H2O [cytoplasm] + KLMA 20626 translocate 3 [cytoplasm] → KLMA_20626 [endoplasmic reticulum] + KLMA_20626_sp [endoplasmic reticulum] | several | - | - | -
KLMA_20626_OG_EROG_Pmt2p_Pmt5p_Pmt1p_Pmt6p_Pmt4p_Pmt3p_complex ER O-glycosylation | dolichyl D-mannosyl phosphate [endoplasmic reticulum] + KLMA_20626 [endoplasmic reticulum] → dolichyl phosphate[endoplasmic reticulum] + KLMA_20626_OG_M1 [endoplasmic reticulum] | several | - | - | -
KLMA_20626_export sp to cytosol | KLMA_20626_sp [endoplasmic reticulum] → KLMA 20626 sp [cytoplasm] | several | - | - | -
KLMA_20626_OG_M1_Survaliancecplx formation of misfoled protein_Yos9p_Hrd1p_Hrd3p | 8 Ubiquitin for Transfer [cytoplasm] + KLMA_20626_OG_M1_misf_G5 [endoplasmic reticulum] → 8 Ubiquitin [cytoplasm] + KLMA 20626 OG M1 misf G6 [cytoplasm] | several | - | - | -
KLMA 20626 OG M1 ERAD sec Dsk2p Rad23p Png1p Uba1p complex | KLMA 20626 OG M1 misf G6 [cytoplasm] → D-mannose [endoplasmic reticulum] + KLMA 20626 misfolding [cytoplasm] | several | - | - | -
KLMA 20626 OG M1 GOG G2 mature transportFromGolgiToOthercompartment | KLMA 20626 OG M1 GOG G2 mature[Golgi] [Golgi] → KLMA 20626 folding [mitochondrion] | several | - | - | -
r_1223_6_complex_formation | KLMA 20626 folding [mitochondrion] → r 1223 6 complex [cytoplasm] | several | - | - | -
r_1225_6_complex_formation | KLMA 20626 folding [mitochondrion] → r 1225 6 complex [cytoplasm] | several | - | - | -
r_1227_6_complex_formation | KLMA 20626 folding [mitochondrion] → r 1227 6 complex [cytoplasm] | several | - | - | -
r_1229_6_complex_formation | KLMA 20626 folding [mitochondrion] → r 1229 6 complex [cytoplasm] | several | - | - | -
r_1231_6_complex_formation | KLMA 20626 folding [mitochondrion] → r 1231 6 complex [cytoplasm] | several | - | - | -
r_1280_6_complex_formation | KLMA 20626 folding [mitochondrion] → r 1280 6 complex [cytoplasm] | several | - | - | -
r_1287_6_complex_formation | KLMA 20626 folding [mitochondrion] → r 1287 6 complex [cytoplasm] | several | - | - | -
r_1290_6_complex_formation | KLMA 20626 folding [mitochondrion] → r 1290 6 complex [cytoplasm] | several | - | - | -
r_1300_5_complex_formation | KLMA 20626 folding [mitochondrion] → r 1300 5 complex [cytoplasm] | several | - | - | -
r_1302_6_complex_formation | KLMA 20626 folding [mitochondrion] → r 1302 6 complex [cytoplasm] | several | - | - | -
KLMA_20638_Post_translation_PSTA_sec_BIP_NEFS_complex | 14 ATP [cytoplasm] + 14 H2O [cytoplasm] + KLMA 20638 translocate 3 [cytoplasm] → 14 H+ [cytoplasm] + 14 ADP [cytoplasm] + 14 phosphate [cytoplasm] + KLMA_20638 [endoplasmic reticulum] | several | - | - | -
KLMA_20638_Survaliancecplx formation of misfoled protein_Yos9p_Hrd1p_Hrd3p | 8 Ubiquitin for Transfer [cytoplasm] + KLMA_20638_misf_G5 [endoplasmic reticulum] → 8 Ubiquitin [cytoplasm] + KLMA 20638 misf G6 [cytoplasm] | several | - | - | -
KLMA 20638 mature LDSV Arf1p Sec3p Sec5p Sec6p Sec8p Sec10p Sec15p Exo70p Exo84p Sec4p Chc1p Clc1p | H2O [cytoplasm] + GTP [cytoplasm] + KLMA 20638 mature[Golgi] [Golgi] → H+ [cytoplasm] + phosphate [cytoplasm] + GDP [cytoplasm] + KLMA_20638_folding [cell envelope] | several | - | - | -
r_1321_18_fwd_complex_formation | KLMA_20638_folding [cell envelope] → r 1321 18 fwd complex [cytoplasm] | several | - | - | -
r_1321_18_rvs_complex_formation | KLMA_20638_folding [cell envelope] → r 1321 18 rvs complex [cytoplasm] | several | - | - | -
r_1323_18_fwd_complex_formation | KLMA_20638_folding [cell envelope] → r 1323 18 fwd complex [cytoplasm] | several | - | - | -
r_1323_18_rvs_complex_formation | KLMA_20638_folding [cell envelope] → r 1323 18 rvs complex [cytoplasm] | several | - | - | -
r_1324_18_fwd_complex_formation | KLMA_20638_folding [cell envelope] → r 1324 18 fwd complex [cytoplasm] | several | - | - | -
r_1324_18_rvs_complex_formation | KLMA_20638_folding [cell envelope] → r 1324 18 rvs complex [cytoplasm] | several | - | - | -
r_1326_11_fwd_complex_formation | KLMA_20638_folding [cell envelope] → r 1326 11 fwd complex [cytoplasm] | several | - | - | -
r_1326_11_rvs_complex_formation | KLMA_20638_folding [cell envelope] → r 1326 11 rvs complex [cytoplasm] | several | - | - | -
r_1331_18_fwd_complex_formation | KLMA_20638_folding [cell envelope] → r 1331 18 fwd complex [cytoplasm] | several | - | - | -
r_1331_18_rvs_complex_formation | KLMA_20638_folding [cell envelope] → r 1331 18 rvs complex [cytoplasm] | several | - | - | -
r_1334_18_fwd_complex_formation | KLMA_20638_folding [cell envelope] → r 1334 18 fwd complex [cytoplasm] | several | - | - | -
r_1334_18_rvs_complex_formation | KLMA_20638_folding [cell envelope] → r 1334 18 rvs complex [cytoplasm] | several | - | - | -
r_1335_18_fwd_complex_formation | KLMA_20638_folding [cell envelope] → r 1335 18 fwd complex [cytoplasm] | several | - | - | -
r_1335_18_rvs_complex_formation | KLMA_20638_folding [cell envelope] → r 1335 18 rvs complex [cytoplasm] | several | - | - | -
r_1336_18_fwd_complex_formation | KLMA_20638_folding [cell envelope] → r 1336 18 fwd complex [cytoplasm] | several | - | - | -
r_1336_18_rvs_complex_formation | KLMA_20638_folding [cell envelope] → r 1336 18 rvs complex [cytoplasm] | several | - | - | -
r_1337_18_fwd_complex_formation | KLMA_20638_folding [cell envelope] → r 1337 18 fwd complex [cytoplasm] | several | - | - | -
r_1337_18_rvs_complex_formation | KLMA_20638_folding [cell envelope] → r 1337 18 rvs complex [cytoplasm] | several | - | - | -
r_1338_18_fwd_complex_formation | KLMA_20638_folding [cell envelope] → r 1338 18 fwd complex [cytoplasm] | several | - | - | -
r_1338_18_rvs_complex_formation | KLMA_20638_folding [cell envelope] → r 1338 18 rvs complex [cytoplasm] | several | - | - | -
r_1339_18_fwd_complex_formation | KLMA_20638_folding [cell envelope] → r 1339 18 fwd complex [cytoplasm] | several | - | - | -
r_1339_18_rvs_complex_formation | KLMA_20638_folding [cell envelope] → r 1339 18 rvs complex [cytoplasm] | several | - | - | -
r_1343_18_fwd_complex_formation | KLMA_20638_folding [cell envelope] → r 1343 18 fwd complex [cytoplasm] | several | - | - | -
r_1343_18_rvs_complex_formation | KLMA_20638_folding [cell envelope] → r 1343 18 rvs complex [cytoplasm] | several | - | - | -
r_1344_18_fwd_complex_formation | KLMA_20638_folding [cell envelope] → r 1344 18 fwd complex [cytoplasm] | several | - | - | -
r_1344_18_rvs_complex_formation | KLMA_20638_folding [cell envelope] → r 1344 18 rvs complex [cytoplasm] | several | - | - | -
r_1350_18_fwd_complex_formation | KLMA_20638_folding [cell envelope] → r 1350 18 fwd complex [cytoplasm] | several | - | - | -
r_1350_18_rvs_complex_formation | KLMA_20638_folding [cell envelope] → r 1350 18 rvs complex [cytoplasm] | several | - | - | -
r_1355_18_fwd_complex_formation | KLMA_20638_folding [cell envelope] → r 1355 18 fwd complex [cytoplasm] | several | - | - | -
r_1355_18_rvs_complex_formation | KLMA_20638_folding [cell envelope] → r 1355 18 rvs complex [cytoplasm] | several | - | - | -
r_1380_16_fwd_complex_formation | KLMA_20638_folding [cell envelope] → r 1380 16 fwd complex [cytoplasm] | several | - | - | -
r_1380_16_rvs_complex_formation | KLMA_20638_folding [cell envelope] → r 1380 16 rvs complex [cytoplasm] | several | - | - | -
r_1381_16_fwd_complex_formation | KLMA_20638_folding [cell envelope] → r 1381 16 fwd complex [cytoplasm] | several | - | - | -
r_1381_16_rvs_complex_formation | KLMA_20638_folding [cell envelope] → r 1381 16 rvs complex [cytoplasm] | several | - | - | -
r_1382_19_fwd_complex_formation | KLMA_20638_folding [cell envelope] → r 1382 19 fwd complex [cytoplasm] | several | - | - | -
r_1382_19_rvs_complex_formation | KLMA_20638_folding [cell envelope] → r 1382 19 rvs complex [cytoplasm] | several | - | - | -
r_1390_18_fwd_complex_formation | KLMA_20638_folding [cell envelope] → r 1390 18 fwd complex [cytoplasm] | several | - | - | -
r_1390_18_rvs_complex_formation | KLMA_20638_folding [cell envelope] → r 1390 18 rvs complex [cytoplasm] | several | - | - | -
r_1392_12_fwd_complex_formation | KLMA_20638_folding [cell envelope] → r 1392 12 fwd complex [cytoplasm] | several | - | - | -
r_1392_12_rvs_complex_formation | KLMA_20638_folding [cell envelope] → r 1392 12 rvs complex [cytoplasm] | several | - | - | -
r_1395_11_fwd_complex_formation | KLMA_20638_folding [cell envelope] → r 1395 11 fwd complex [cytoplasm] | several | - | - | -
r_1395_11_rvs_complex_formation | KLMA_20638_folding [cell envelope] → r 1395 11 rvs complex [cytoplasm] | several | - | - | -
r_1398_18_fwd_complex_formation | KLMA_20638_folding [cell envelope] → r 1398 18 fwd complex [cytoplasm] | several | - | - | -
r_1398_18_rvs_complex_formation | KLMA_20638_folding [cell envelope] → r 1398 18 rvs complex [cytoplasm] | several | - | - | -
r_1562_18_fwd_complex_formation | KLMA_20638_folding [cell envelope] → r 1562 18 fwd complex [cytoplasm] | several | - | - | -
r_1562_18_rvs_complex_formation | KLMA_20638_folding [cell envelope] → r 1562 18 rvs complex [cytoplasm] | several | - | - | -
r_1568_18_fwd_complex_formation | KLMA_20638_folding [cell envelope] → r 1568 18 fwd complex [cytoplasm] | several | - | - | -
r_1568_18_rvs_complex_formation | KLMA_20638_folding [cell envelope] → r 1568 18 rvs complex [cytoplasm] | several | - | - | -
r_1569_18_fwd_complex_formation | KLMA_20638_folding [cell envelope] → r 1569 18 fwd complex [cytoplasm] | several | - | - | -
r_1569_18_rvs_complex_formation | KLMA_20638_folding [cell envelope] → r 1569 18 rvs complex [cytoplasm] | several | - | - | -
KLMA_20644 Signal peptidase | H2O [cytoplasm] + KLMA 20644 translocate 3 [cytoplasm] → KLMA_20644 [endoplasmic reticulum] + KLMA_20644_sp [endoplasmic reticulum] | several | - | - | -
KLMA_20644_ERNG_NG_OSTC_complex ER N-glycosylation | 8 Glucose(3)Mannose(9)GlucoseNAc(2)-PP-dolichol [endoplasmic reticulum] + KLMA_20644 [endoplasmic reticulum] → 8 dolichyl phosphate[endoplasmic reticulum] + KLMA_20644_G3M9 [endoplasmic reticulum] | several | - | - | -
KLMA_20644_export sp to cytosol | KLMA_20644_sp [endoplasmic reticulum] → KLMA 20644 sp [cytoplasm] | several | - | - | -
KLMA_20644_M9_Survaliancecplx formation of misfoled protein_Yos9p_Hrd1p_Hrd3p | 8 Ubiquitin for Transfer [cytoplasm] + KLMA_20644_M9_misf_G5 [endoplasmic reticulum] → 8 Ubiquitin [cytoplasm] + KLMA 20644 M9 misf G6 [cytoplasm] | several | - | - | -
KLMA 20644 M9 ERAD sec Dsk2p Rad23p Png1p Uba1p complex | KLMA 20644 M9 misf G6 [cytoplasm] → 16 N-acetyl-alpha-D-glucosamine 1-phosphate [cytoplasm] + 56 D-mannose [endoplasmic reticulum] + KLMA 20644 misfolding [cytoplasm] | several | - | - | -
KLMA 20644 M8 GNG G4 mature LDSV Arf1p Sec3p Sec5p Sec6p Sec8p Sec10p Sec15p Exo70p Exo84p Sec4p Chc1p Clc1p | H2O [cytoplasm] + GTP [cytoplasm] + KLMA 20644 M8 GNG G4 mature[Golgi] [Golgi] → H+ [cytoplasm] + phosphate [cytoplasm] + GDP [cytoplasm] + KLMA_20644_folding [cell envelope] | several | - | - | -
r_1222_1_complex_formation | KLMA_20644_folding [cell envelope] → r 1222 1 complex [cytoplasm] | several | - | - | -
r_1232_1_complex_formation | KLMA_20644_folding [cell envelope] → r 1232 1 complex [cytoplasm] | several | - | - | -
r_1234_1_complex_formation | KLMA_20644_folding [cell envelope] → r 1234 1 complex [cytoplasm] | several | - | - | -
r_1236_1_complex_formation | KLMA_20644_folding [cell envelope] → r 1236 1 complex [cytoplasm] | several | - | - | -
r_1240_1_complex_formation | KLMA_20644_folding [cell envelope] → r 1240 1 complex [cytoplasm] | several | - | - | -
r_1248_3_complex_formation | KLMA_20644_folding [cell envelope] → r 1248 3 complex [cytoplasm] | several | - | - | -
r_1260_3_complex_formation | KLMA_20644_folding [cell envelope] → r 1260 3 complex [cytoplasm] | several | - | - | -
r_1276_1_complex_formation | KLMA_20644_folding [cell envelope] → r 1276 1 complex [cytoplasm] | several | - | - | -
r_1277_1_complex_formation | KLMA_20644_folding [cell envelope] → r 1277 1 complex [cytoplasm] | several | - | - | -
r_1278_1_complex_formation | KLMA_20644_folding [cell envelope] → r 1278 1 complex [cytoplasm] | several | - | - | -
r_1288_1_complex_formation | KLMA_20644_folding [cell envelope] → r 1288 1 complex [cytoplasm] | several | - | - | -
r_1307_1_complex_formation | KLMA_20644_folding [cell envelope] → r 1307 1 complex [cytoplasm] | several | - | - | -
r_1308_1_complex_formation | KLMA_20644_folding [cell envelope] → r 1308 1 complex [cytoplasm] | several | - | - | -
KLMA_20657 Signal peptidase | H2O [cytoplasm] + KLMA 20657 translocate 3 [cytoplasm] → KLMA_20657 [endoplasmic reticulum] + KLMA_20657_sp [endoplasmic reticulum] | several | - | - | -
KLMA_20657_OG_EROG_Pmt2p_Pmt5p_Pmt1p_Pmt6p_Pmt4p_Pmt3p_complex ER O-glycosylation | dolichyl D-mannosyl phosphate [endoplasmic reticulum] + KLMA_20657 [endoplasmic reticulum] → dolichyl phosphate[endoplasmic reticulum] + KLMA_20657_OG_M1 [endoplasmic reticulum] | several | - | - | -
KLMA_20657_OG_M1_ERNG_NG_OSTC_complex ER N-glycosylation | Glucose(3)Mannose(9)GlucoseNAc(2)-PP-dolichol [endoplasmic reticulum] + KLMA_20657_OG_M1 [endoplasmic reticulum] → dolichyl phosphate[endoplasmic reticulum] + KLMA_20657_OG_M1_G3M9 [endoplasmic reticulum] | several | - | - | -
KLMA_20657_export sp to cytosol | KLMA_20657_sp [endoplasmic reticulum] → KLMA 20657 sp [cytoplasm] | several | - | - | -
KLMA 20657 OG M1 M9 ERADM sec Sbh1p Sss1p Ssh1p Cdc48p Ubx2p Ufd1p Npl4p complex | 8 Ubiquitin for Transfer [cytoplasm] + KLMA_20657_OG_M1_M9_misf_G5 [endoplasmic reticulum] → 8 Ubiquitin [cytoplasm] + KLMA 20657 OG M1 M9 misf G6 [cytoplasm] | several | - | - | -
KLMA 20657 OG M1 M9 ERAD sec Dsk2p Rad23p Png1p Uba1p complex | KLMA 20657 OG M1 M9 misf G6 [cytoplasm] → 2 N-acetyl-alpha-D-glucosamine 1-phosphate [cytoplasm] + 8 D-mannose [endoplasmic reticulum] + KLMA 20657 misfolding [cytoplasm] | several | - | - | -
KLMA 20657 OG M1 M8 GNG G4 GOG G2 mature GLER COPI formation Arf1p Gea1p Gea2p Rer1p Erd2p Cop1p Sec26p Sec27p Sec21p Ret2p Sec28p Ret3p | 2 H2O [cytoplasm] + 2 GTP [cytoplasm] + KLMA 20657 OG M1 M8 GNG G4 GOG G2 mature[Golgi] [Golgi] → 2 H+ [cytoplasm] + 2 phosphate [cytoplasm] + 2 GDP [cytoplasm] + KLMA 20657 OG M1 M8 GNG G4 GOG G2 mature COPI G1 [cytoplasm] | several | - | - | -
KLMA 20657 OG M1 M8 GNG G4 GOG G2 mature GLER COPI uncoating and fission Rer1p Ret2p Cop1p Sec27p Sec21p Bet1p | KLMA 20657 OG M1 M8 GNG G4 GOG G2 mature COPI G1 [cytoplasm] → KLMA_20657_mature [endoplasmic reticulum] | several | - | - | -
KLMA_20657_OG_M1_M8_GNG_G4_GOG_G2_mature_GLER3_final demand | KLMA_20657_mature [endoplasmic reticulum] → KLMA_20657_folding [endoplasmic reticulum membrane] | several | - | - | -
r_0908_1_fwd_complex_formation | KLMA_20657_folding [endoplasmic reticulum membrane] → r 0908 1 fwd complex [cytoplasm] | several | - | - | -
r_0908_1_rvs_complex_formation | KLMA_20657_folding [endoplasmic reticulum membrane] → r 0908 1 rvs complex [cytoplasm] | several | - | - | -
Importing KLMA_20673 into n | KLMA 20673 peptide [cytoplasm] → KLMA 20673 peptide [nucleus] | several | - | - | -
export KLMA_20673 subunit from n | KLMA 20673 subunit [nucleus] → KLMA 20673 subunit [cytoplasm] | several | - | - | -
Importing KLMA_20681 into vm | KLMA 20681 peptide [cytoplasm] → KLMA_20681_peptide [vacuolar membrane] | several | - | - | -
export KLMA_20681 subunit from vm | KLMA_20681_subunit [vacuolar membrane] → KLMA 20681 subunit [cytoplasm] | several | - | - | -
KLMA_20687 Signal peptidase | H2O [cytoplasm] + KLMA 20687 translocate 3 [cytoplasm] → KLMA_20687 [endoplasmic reticulum] + KLMA_20687_sp [endoplasmic reticulum] | several | - | - | -
KLMA_20687_OG_EROG_Pmt2p_Pmt5p_Pmt1p_Pmt6p_Pmt4p_Pmt3p_complex ER O-glycosylation | dolichyl D-mannosyl phosphate [endoplasmic reticulum] + KLMA_20687 [endoplasmic reticulum] → dolichyl phosphate[endoplasmic reticulum] + KLMA_20687_OG_M1 [endoplasmic reticulum] | several | - | - | -
KLMA_20687_OG_M1_ERNG_NG_OSTC_complex ER N-glycosylation | 2 Glucose(3)Mannose(9)GlucoseNAc(2)-PP-dolichol [endoplasmic reticulum] + KLMA_20687_OG_M1 [endoplasmic reticulum] → 2 dolichyl phosphate[endoplasmic reticulum] + KLMA_20687_OG_M1_G3M9 [endoplasmic reticulum] | several | - | - | -
KLMA_20687_export sp to cytosol | KLMA_20687_sp [endoplasmic reticulum] → KLMA 20687 sp [cytoplasm] | several | - | - | -
KLMA 20687 OG M1 M9 ERADM sec Sbh1p Sss1p Ssh1p Cdc48p Ubx2p Ufd1p Npl4p complex | 8 Ubiquitin for Transfer [cytoplasm] + KLMA_20687_OG_M1_M9_misf_G5 [endoplasmic reticulum] → 8 Ubiquitin [cytoplasm] + KLMA 20687 OG M1 M9 misf G6 [cytoplasm] | several | - | - | -
KLMA 20687 OG M1 M9 ERAD sec Dsk2p Rad23p Png1p Uba1p complex | KLMA 20687 OG M1 M9 misf G6 [cytoplasm] → 4 N-acetyl-alpha-D-glucosamine 1-phosphate [cytoplasm] + 15 D-mannose [endoplasmic reticulum] + KLMA 20687 misfolding [cytoplasm] | several | - | - | -
KLMA 20687 OG M1 M8 GNG G4 GOG G2 mature GLER COPI formation Arf1p Gea1p Gea2p Rer1p Erd2p Cop1p Sec26p Sec27p Sec21p Ret2p Sec28p Ret3p | 2 H2O [cytoplasm] + 2 GTP [cytoplasm] + KLMA 20687 OG M1 M8 GNG G4 GOG G2 mature[Golgi] [Golgi] → 2 H+ [cytoplasm] + 2 phosphate [cytoplasm] + 2 GDP [cytoplasm] + KLMA 20687 OG M1 M8 GNG G4 GOG G2 mature COPI G1 [cytoplasm] | several | - | - | -
KLMA 20687 OG M1 M8 GNG G4 GOG G2 mature GLER COPI uncoating and fission Rer1p Ret2p Cop1p Sec27p Sec21p Bet1p | KLMA 20687 OG M1 M8 GNG G4 GOG G2 mature COPI G1 [cytoplasm] → KLMA_20687_mature [endoplasmic reticulum] | several | - | - | -
KLMA_20687_OG_M1_M8_GNG_G4_GOG_G2_mature_GLER3_final demand | KLMA_20687_mature [endoplasmic reticulum] → KLMA_20687_folding [endoplasmic reticulum membrane] | several | - | - | -
r_0921_1_complex_formation | KLMA_20687_folding [endoplasmic reticulum membrane] → r 0921 1 complex [cytoplasm] | several | - | - | -
KLMA_20690_Post_translation_PSTB_sec_Get1_Get2_complex | KLMA 20690 translocate 2 [cytoplasm] → KLMA_20690 [endoplasmic reticulum] | several | - | - | -
KLMA_20690_GPI_G6_OG_M1_M9_Survaliancecplx formation of misfoled protein_Yos9p_Hrd1p_Hrd3p | 8 Ubiquitin for Transfer [cytoplasm] + KLMA_20690_GPI_G6_OG_M1_M9_misf_G5 [endoplasmic reticulum] → 8 Ubiquitin [cytoplasm] + KLMA 20690 GPI G6 OG M1 M9 misf G6 [cytoplasm] | several | - | - | -
KLMA 20690 GPI G6 OG M1 M9 ERAD sec Dsk2p Rad23p Png1p Uba1p complex | KLMA 20690 GPI G6 OG M1 M9 misf G6 [cytoplasm] → 14 N-acetyl-alpha-D-glucosamine 1-phosphate [cytoplasm] + 51 D-mannose [endoplasmic reticulum] + KLMA 20690 misfolding [cytoplasm] | several | - | - | -
KLMA 20690 GPI G6 OG M1 M8 GNG G4 GOG G2 mature LDSV Arf1p Sec3p Sec5p Sec6p Sec8p Sec10p Sec15p Exo70p Exo84p Sec4p Chc1p Clc1p | H2O [cytoplasm] + GTP [cytoplasm] + KLMA 20690 GPI G6 OG M1 M8 GNG G4 GOG G2 mature[Golgi] [Golgi] → H+ [cytoplasm] + phosphate [cytoplasm] + GDP [cytoplasm] + KLMA_20690_folding [cell envelope] | several | - | - | -
r_1353_3_complex_formation | KLMA_20690_folding [cell envelope] → r 1353 3 complex [cytoplasm] | several | - | - | -
KLMA_20691 Signal peptidase | H2O [cytoplasm] + KLMA 20691 translocate 3 [cytoplasm] → KLMA_20691 [endoplasmic reticulum] + KLMA_20691_sp [endoplasmic reticulum] | several | - | - | -
KLMA_20691_ERNG_NG_OSTC_complex ER N-glycosylation | 2 Glucose(3)Mannose(9)GlucoseNAc(2)-PP-dolichol [endoplasmic reticulum] + KLMA_20691 [endoplasmic reticulum] → 2 dolichyl phosphate[endoplasmic reticulum] + KLMA_20691_G3M9 [endoplasmic reticulum] | several | - | - | -
KLMA_20691_export sp to cytosol | KLMA_20691_sp [endoplasmic reticulum] → KLMA 20691 sp [cytoplasm] | several | - | - | -
KLMA 20691 M9 ERADM sec Sbh1p Sss1p Ssh1p Cdc48p Ubx2p Ufd1p Npl4p complex | 8 Ubiquitin for Transfer [cytoplasm] + KLMA_20691_M9_misf_G5 [endoplasmic reticulum] → 8 Ubiquitin [cytoplasm] + KLMA 20691 M9 misf G6 [cytoplasm] | several | - | - | -
KLMA 20691 M9 ERAD sec Dsk2p Rad23p Png1p Uba1p complex | KLMA 20691 M9 misf G6 [cytoplasm] → 4 N-acetyl-alpha-D-glucosamine 1-phosphate [cytoplasm] + 14 D-mannose [endoplasmic reticulum] + KLMA 20691 misfolding [cytoplasm] | several | - | - | -
KLMA 20691 M8 GNG G4 mature GLER COPI formation Arf1p Gea1p Gea2p Rer1p Erd2p Cop1p Sec26p Sec27p Sec21p Ret2p Sec28p Ret3p | 2 H2O [cytoplasm] + 2 GTP [cytoplasm] + KLMA 20691 M8 GNG G4 mature[Golgi] [Golgi] → 2 H+ [cytoplasm] + 2 phosphate [cytoplasm] + 2 GDP [cytoplasm] + KLMA 20691 M8 GNG G4 mature COPI G1 [cytoplasm] | several | - | - | -
KLMA 20691 M8 GNG G4 mature GLER COPI uncoating and fission Rer1p Ret2p Cop1p Sec27p Sec21p Bet1p | KLMA 20691 M8 GNG G4 mature COPI G1 [cytoplasm] → KLMA_20691_mature [endoplasmic reticulum] | several | - | - | -
KLMA_20722_Post_translation_PSTA_sec_BIP_NEFS_complex | 11 ATP [cytoplasm] + 11 H2O [cytoplasm] + KLMA 20722 translocate 3 [cytoplasm] → 11 H+ [cytoplasm] + 11 ADP [cytoplasm] + 11 phosphate [cytoplasm] + KLMA_20722 [endoplasmic reticulum] | several | - | - | -
KLMA_20722_ERADM_sec_Sbh1p_Sss1p_Ssh1p_Cdc48p_Ubx2p_Ufd1p_Npl4p_complex | 8 Ubiquitin for Transfer [cytoplasm] + KLMA_20722_misf_G5 [endoplasmic reticulum] → 8 Ubiquitin [cytoplasm] + KLMA 20722 misf G6 [cytoplasm] | several | - | - | -
KLMA 20722 mature GLER COPI formation Arf1p Gea1p Gea2p Rer1p Erd2p Cop1p Sec26p Sec27p Sec21p Ret2p Sec28p Ret3p | 2 H2O [cytoplasm] + 2 GTP [cytoplasm] + KLMA 20722 mature[Golgi] [Golgi] → 2 H+ [cytoplasm] + 2 phosphate [cytoplasm] + 2 GDP [cytoplasm] + KLMA 20722 mature COPI G1 [cytoplasm] | several | - | - | -
KLMA 20722 mature GLER COPI uncoating and fission Rer1p Ret2p Cop1p Sec27p Sec21p Bet1p | KLMA 20722 mature COPI G1 [cytoplasm] → KLMA_20722_mature [endoplasmic reticulum] | several | - | - | -
KLMA_20731 Signal peptidase | H2O [cytoplasm] + KLMA 20731 translocate 3 [cytoplasm] → KLMA_20731 [endoplasmic reticulum] + KLMA_20731_sp [endoplasmic reticulum] | several | - | - | -
KLMA_20731_OG_EROG_Pmt2p_Pmt5p_Pmt1p_Pmt6p_Pmt4p_Pmt3p_complex ER O-glycosylation | dolichyl D-mannosyl phosphate [endoplasmic reticulum] + KLMA_20731 [endoplasmic reticulum] → dolichyl phosphate[endoplasmic reticulum] + KLMA_20731_OG_M1 [endoplasmic reticulum] | several | - | - | -
KLMA_20731_export sp to cytosol | KLMA_20731_sp [endoplasmic reticulum] → KLMA 20731 sp [cytoplasm] | several | - | - | -
KLMA_20731_OG_M1_Survaliancecplx formation of misfoled protein_Yos9p_Hrd1p_Hrd3p | 8 Ubiquitin for Transfer [cytoplasm] + KLMA_20731_OG_M1_misf_G5 [endoplasmic reticulum] → 8 Ubiquitin [cytoplasm] + KLMA 20731 OG M1 misf G6 [cytoplasm] | several | - | - | -
KLMA 20731 OG M1 ERAD sec Dsk2p Rad23p Png1p Uba1p complex | KLMA 20731 OG M1 misf G6 [cytoplasm] → D-mannose [endoplasmic reticulum] + KLMA 20731 misfolding [cytoplasm] | several | - | - | -
KLMA 20731 OG M1 GOG G2 mature LDSV Arf1p Sec3p Sec5p Sec6p Sec8p Sec10p Sec15p Exo70p Exo84p Sec4p Chc1p Clc1p | H2O [cytoplasm] + GTP [cytoplasm] + KLMA 20731 OG M1 GOG G2 mature[Golgi] [Golgi] → H+ [cytoplasm] + phosphate [cytoplasm] + GDP [cytoplasm] + KLMA_20731_folding [cell envelope] | several | - | - | -
r_1223_17_complex_formation | KLMA_20731_folding [cell envelope] → r 1223 17 complex [cytoplasm] | several | - | - | -
r_1225_17_complex_formation | KLMA_20731_folding [cell envelope] → r 1225 17 complex [cytoplasm] | several | - | - | -
r_1227_16_complex_formation | KLMA_20731_folding [cell envelope] → r 1227 16 complex [cytoplasm] | several | - | - | -
r_1229_16_complex_formation | KLMA_20731_folding [cell envelope] → r 1229 16 complex [cytoplasm] | several | - | - | -
r_1231_16_complex_formation | KLMA_20731_folding [cell envelope] → r 1231 16 complex [cytoplasm] | several | - | - | -
r_1280_16_complex_formation | KLMA_20731_folding [cell envelope] → r 1280 16 complex [cytoplasm] | several | - | - | -
r_1287_16_complex_formation | KLMA_20731_folding [cell envelope] → r 1287 16 complex [cytoplasm] | several | - | - | -
r_1290_16_complex_formation | KLMA_20731_folding [cell envelope] → r 1290 16 complex [cytoplasm] | several | - | - | -
r_1300_15_complex_formation | KLMA_20731_folding [cell envelope] → r 1300 15 complex [cytoplasm] | several | - | - | -
r_1302_16_complex_formation | KLMA_20731_folding [cell envelope] → r 1302 16 complex [cytoplasm] | several | - | - | -
KLMA_20751_Post_translation_PSTA_sec_BIP_NEFS_complex | 13 ATP [cytoplasm] + 13 H2O [cytoplasm] + KLMA 20751 translocate 3 [cytoplasm] → 13 H+ [cytoplasm] + 13 ADP [cytoplasm] + 13 phosphate [cytoplasm] + KLMA_20751 [endoplasmic reticulum] | several | - | - | -
KLMA_20751_ERNG_NG_OSTC_complex ER N-glycosylation | 6 Glucose(3)Mannose(9)GlucoseNAc(2)-PP-dolichol [endoplasmic reticulum] + KLMA_20751 [endoplasmic reticulum] → 6 dolichyl phosphate[endoplasmic reticulum] + KLMA_20751_G3M9 [endoplasmic reticulum] | several | - | - | -
KLMA_20751_M9_Survaliancecplx formation of misfoled protein_Yos9p_Hrd1p_Hrd3p | 8 Ubiquitin for Transfer [cytoplasm] + KLMA_20751_M9_misf_G5 [endoplasmic reticulum] → 8 Ubiquitin [cytoplasm] + KLMA 20751 M9 misf G6 [cytoplasm] | several | - | - | -
KLMA 20751 M9 ERAD sec Dsk2p Rad23p Png1p Uba1p complex | KLMA 20751 M9 misf G6 [cytoplasm] → 12 N-acetyl-alpha-D-glucosamine 1-phosphate [cytoplasm] + 42 D-mannose [endoplasmic reticulum] + KLMA 20751 misfolding [cytoplasm] | several | - | - | -
KLMA 20751 M8 GNG G4 mature transportFromGolgiToOthercompartment | KLMA 20751 M8 GNG G4 mature[Golgi] [Golgi] → KLMA_20751_folding [mitochondrial membrane] | several | - | - | -
r_0373_1_complex_formation | KLMA_20751_folding [mitochondrial membrane] → r 0373 1 complex [cytoplasm] | several | - | - | -
r_0374_1_complex_formation | KLMA_20751_folding [mitochondrial membrane] → r 0374 1 complex [cytoplasm] | several | - | - | -
KLMA_20766 Signal peptidase | H2O [cytoplasm] + KLMA 20766 translocate 3 [cytoplasm] → KLMA_20766 [endoplasmic reticulum] + KLMA_20766_sp [endoplasmic reticulum] | several | - | - | -
KLMA_20766_ERNG_NG_OSTC_complex ER N-glycosylation | 3 Glucose(3)Mannose(9)GlucoseNAc(2)-PP-dolichol [endoplasmic reticulum] + KLMA_20766 [endoplasmic reticulum] → 3 dolichyl phosphate[endoplasmic reticulum] + KLMA_20766_G3M9 [endoplasmic reticulum] | several | - | - | -
KLMA_20766_export sp to cytosol | KLMA_20766_sp [endoplasmic reticulum] → KLMA 20766 sp [cytoplasm] | several | - | - | -
KLMA_20766_M9_Survaliancecplx formation of misfoled protein_Yos9p_Hrd1p_Hrd3p | 8 Ubiquitin for Transfer [cytoplasm] + KLMA_20766_M9_misf_G5 [endoplasmic reticulum] → 8 Ubiquitin [cytoplasm] + KLMA 20766 M9 misf G6 [cytoplasm] | several | - | - | -
KLMA 20766 M9 ERAD sec Dsk2p Rad23p Png1p Uba1p complex | KLMA 20766 M9 misf G6 [cytoplasm] → 6 N-acetyl-alpha-D-glucosamine 1-phosphate [cytoplasm] + 21 D-mannose [endoplasmic reticulum] + KLMA 20766 misfolding [cytoplasm] | several | - | - | -
KLMA 20766 M8 GNG G4 mature LDSV Arf1p Sec3p Sec5p Sec6p Sec8p Sec10p Sec15p Exo70p Exo84p Sec4p Chc1p Clc1p | H2O [cytoplasm] + GTP [cytoplasm] + KLMA 20766 M8 GNG G4 mature[Golgi] [Golgi] → H+ [cytoplasm] + phosphate [cytoplasm] + GDP [cytoplasm] + KLMA_20766_folding [cell envelope] | several | - | - | -
r_1352_1_fwd_complex_formation | KLMA_20766_folding [cell envelope] → r 1352 1 fwd complex [cytoplasm] | several | - | - | -
r_1352_1_rvs_complex_formation | KLMA_20766_folding [cell envelope] → r 1352 1 rvs complex [cytoplasm] | several | - | - | -
r_1563_6_fwd_complex_formation | KLMA_20766_folding [cell envelope] → r 1563 6 fwd complex [cytoplasm] | several | - | - | -
r_1563_6_rvs_complex_formation | KLMA_20766_folding [cell envelope] → r 1563 6 rvs complex [cytoplasm] | several | - | - | -
Importing KLMA_20774 into p | KLMA 20774 peptide [cytoplasm] → KLMA 20774 peptide [peroxisome] | several | - | - | -
export KLMA_20774 subunit from p | KLMA 20774 subunit [peroxisome] → KLMA 20774 subunit [cytoplasm] | several | - | - | -
KLMA_20779 Signal peptidase | H2O [cytoplasm] + KLMA 20779 translocate 3 [cytoplasm] → KLMA_20779 [endoplasmic reticulum] + KLMA_20779_sp [endoplasmic reticulum] | several | - | - | -
KLMA_20779_OG_EROG_Pmt2p_Pmt5p_Pmt1p_Pmt6p_Pmt4p_Pmt3p_complex ER O-glycosylation | 2 dolichyl D-mannosyl phosphate [endoplasmic reticulum] + KLMA_20779 [endoplasmic reticulum] → 2 dolichyl phosphate[endoplasmic reticulum] + KLMA_20779_OG_M1 [endoplasmic reticulum] | several | - | - | -
KLMA_20779_OG_M1_ERNG_NG_OSTC_complex ER N-glycosylation | 2 Glucose(3)Mannose(9)GlucoseNAc(2)-PP-dolichol [endoplasmic reticulum] + KLMA_20779_OG_M1 [endoplasmic reticulum] → 2 dolichyl phosphate[endoplasmic reticulum] + KLMA_20779_OG_M1_G3M9 [endoplasmic reticulum] | several | - | - | -
KLMA_20779_export sp to cytosol | KLMA_20779_sp [endoplasmic reticulum] → KLMA 20779 sp [cytoplasm] | several | - | - | -
KLMA_20779_OG_M1_M9_Survaliancecplx formation of misfoled protein_Yos9p_Hrd1p_Hrd3p | 8 Ubiquitin for Transfer [cytoplasm] + KLMA_20779_OG_M1_M9_misf_G5 [endoplasmic reticulum] → 8 Ubiquitin [cytoplasm] + KLMA 20779 OG M1 M9 misf G6 [cytoplasm] | several | - | - | -
KLMA 20779 OG M1 M9 ERAD sec Dsk2p Rad23p Png1p Uba1p complex | KLMA 20779 OG M1 M9 misf G6 [cytoplasm] → 4 N-acetyl-alpha-D-glucosamine 1-phosphate [cytoplasm] + 16 D-mannose [endoplasmic reticulum] + KLMA 20779 misfolding [cytoplasm] | several | - | - | -
KLMA 20779 OG M1 M8 GNG G4 GOG G2 mature transportFromGolgiToOthercompartment | KLMA 20779 OG M1 M8 GNG G4 GOG G2 mature[Golgi] [Golgi] → KLMA 20779 folding [cytoplasm] | several | - | - | -
KLMA_20795 Signal peptidase | H2O [cytoplasm] + KLMA 20795 translocate 3 [cytoplasm] → KLMA_20795 [endoplasmic reticulum] + KLMA_20795_sp [endoplasmic reticulum] | several | - | - | -
KLMA_20795_export sp to cytosol | KLMA_20795_sp [endoplasmic reticulum] → KLMA 20795 sp [cytoplasm] | several | - | - | -
KLMA_20795_Survaliancecplx formation of misfoled protein_Yos9p_Hrd1p_Hrd3p | 8 Ubiquitin for Transfer [cytoplasm] + KLMA_20795_misf_G5 [endoplasmic reticulum] → 8 Ubiquitin [cytoplasm] + KLMA 20795 misf G6 [cytoplasm] | several | - | - | -
KLMA 20795 mature LDSV Arf1p Sec3p Sec5p Sec6p Sec8p Sec10p Sec15p Exo70p Exo84p Sec4p Chc1p Clc1p | H2O [cytoplasm] + GTP [cytoplasm] + KLMA 20795 mature[Golgi] [Golgi] → H+ [cytoplasm] + phosphate [cytoplasm] + GDP [cytoplasm] + KLMA_20795_folding [cell envelope] | several | - | - | -
r_1311_2_fwd_complex_formation | KLMA_20795_folding [cell envelope] → r 1311 2 fwd complex [cytoplasm] | several | - | - | -
r_1311_2_rvs_complex_formation | KLMA_20795_folding [cell envelope] → r 1311 2 rvs complex [cytoplasm] | several | - | - | -
r_1312_2_fwd_complex_formation | KLMA_20795_folding [cell envelope] → r 1312 2 fwd complex [cytoplasm] | several | - | - | -
r_1312_2_rvs_complex_formation | KLMA_20795_folding [cell envelope] → r 1312 2 rvs complex [cytoplasm] | several | - | - | -
r_1313_2_fwd_complex_formation | KLMA_20795_folding [cell envelope] → r 1313 2 fwd complex [cytoplasm] | several | - | - | -
r_1313_2_rvs_complex_formation | KLMA_20795_folding [cell envelope] → r 1313 2 rvs complex [cytoplasm] | several | - | - | -
r_1315_2_fwd_complex_formation | KLMA_20795_folding [cell envelope] → r 1315 2 fwd complex [cytoplasm] | several | - | - | -
r_1315_2_rvs_complex_formation | KLMA_20795_folding [cell envelope] → r 1315 2 rvs complex [cytoplasm] | several | - | - | -
r_1316_2_fwd_complex_formation | KLMA_20795_folding [cell envelope] → r 1316 2 fwd complex [cytoplasm] | several | - | - | -
r_1316_2_rvs_complex_formation | KLMA_20795_folding [cell envelope] → r 1316 2 rvs complex [cytoplasm] | several | - | - | -
r_1317_2_fwd_complex_formation | KLMA_20795_folding [cell envelope] → r 1317 2 fwd complex [cytoplasm] | several | - | - | -
r_1317_2_rvs_complex_formation | KLMA_20795_folding [cell envelope] → r 1317 2 rvs complex [cytoplasm] | several | - | - | -
r_1347_2_fwd_complex_formation | KLMA_20795_folding [cell envelope] → r 1347 2 fwd complex [cytoplasm] | several | - | - | -
r_1347_2_rvs_complex_formation | KLMA_20795_folding [cell envelope] → r 1347 2 rvs complex [cytoplasm] | several | - | - | -
r_1400_2_fwd_complex_formation | KLMA_20795_folding [cell envelope] → r 1400 2 fwd complex [cytoplasm] | several | - | - | -
r_1400_2_rvs_complex_formation | KLMA_20795_folding [cell envelope] → r 1400 2 rvs complex [cytoplasm] | several | - | - | -
r_1405_6_fwd_complex_formation | KLMA_20795_folding [cell envelope] → r 1405 6 fwd complex [cytoplasm] | several | - | - | -
r_1405_6_rvs_complex_formation | KLMA_20795_folding [cell envelope] → r 1405 6 rvs complex [cytoplasm] | several | - | - | -
r_1406_4_fwd_complex_formation | KLMA_20795_folding [cell envelope] → r 1406 4 fwd complex [cytoplasm] | several | - | - | -
r_1406_4_rvs_complex_formation | KLMA_20795_folding [cell envelope] → r 1406 4 rvs complex [cytoplasm] | several | - | - | -
r_1407_6_fwd_complex_formation | KLMA_20795_folding [cell envelope] → r 1407 6 fwd complex [cytoplasm] | several | - | - | -
r_1407_6_rvs_complex_formation | KLMA_20795_folding [cell envelope] → r 1407 6 rvs complex [cytoplasm] | several | - | - | -
r_1408_5_fwd_complex_formation | KLMA_20795_folding [cell envelope] → r 1408 5 fwd complex [cytoplasm] | several | - | - | -
r_1408_5_rvs_complex_formation | KLMA_20795_folding [cell envelope] → r 1408 5 rvs complex [cytoplasm] | several | - | - | -
r_1409_6_fwd_complex_formation | KLMA_20795_folding [cell envelope] → r 1409 6 fwd complex [cytoplasm] | several | - | - | -
r_1409_6_rvs_complex_formation | KLMA_20795_folding [cell envelope] → r 1409 6 rvs complex [cytoplasm] | several | - | - | -
r_1410_3_fwd_complex_formation | KLMA_20795_folding [cell envelope] → r 1410 3 fwd complex [cytoplasm] | several | - | - | -
r_1410_3_rvs_complex_formation | KLMA_20795_folding [cell envelope] → r 1410 3 rvs complex [cytoplasm] | several | - | - | -
r_1411_3_fwd_complex_formation | KLMA_20795_folding [cell envelope] → r 1411 3 fwd complex [cytoplasm] | several | - | - | -
r_1411_3_rvs_complex_formation | KLMA_20795_folding [cell envelope] → r 1411 3 rvs complex [cytoplasm] | several | - | - | -
r_1412_5_fwd_complex_formation | KLMA_20795_folding [cell envelope] → r 1412 5 fwd complex [cytoplasm] | several | - | - | -
r_1412_5_rvs_complex_formation | KLMA_20795_folding [cell envelope] → r 1412 5 rvs complex [cytoplasm] | several | - | - | -
r_1413_5_fwd_complex_formation | KLMA_20795_folding [cell envelope] → r 1413 5 fwd complex [cytoplasm] | several | - | - | -
r_1413_5_rvs_complex_formation | KLMA_20795_folding [cell envelope] → r 1413 5 rvs complex [cytoplasm] | several | - | - | -
r_1416_5_fwd_complex_formation | KLMA_20795_folding [cell envelope] → r 1416 5 fwd complex [cytoplasm] | several | - | - | -
r_1416_5_rvs_complex_formation | KLMA_20795_folding [cell envelope] → r 1416 5 rvs complex [cytoplasm] | several | - | - | -
r_1417_3_fwd_complex_formation | KLMA_20795_folding [cell envelope] → r 1417 3 fwd complex [cytoplasm] | several | - | - | -
r_1417_3_rvs_complex_formation | KLMA_20795_folding [cell envelope] → r 1417 3 rvs complex [cytoplasm] | several | - | - | -
r_1418_8_fwd_complex_formation | KLMA_20795_folding [cell envelope] → r 1418 8 fwd complex [cytoplasm] | several | - | - | -
r_1418_8_rvs_complex_formation | KLMA_20795_folding [cell envelope] → r 1418 8 rvs complex [cytoplasm] | several | - | - | -
r_1419_6_fwd_complex_formation | KLMA_20795_folding [cell envelope] → r 1419 6 fwd complex [cytoplasm] | several | - | - | -
r_1419_6_rvs_complex_formation | KLMA_20795_folding [cell envelope] → r 1419 6 rvs complex [cytoplasm] | several | - | - | -
r_1423_7_fwd_complex_formation | KLMA_20795_folding [cell envelope] → r 1423 7 fwd complex [cytoplasm] | several | - | - | -
r_1423_7_rvs_complex_formation | KLMA_20795_folding [cell envelope] → r 1423 7 rvs complex [cytoplasm] | several | - | - | -
r_1424_8_fwd_complex_formation | KLMA_20795_folding [cell envelope] → r 1424 8 fwd complex [cytoplasm] | several | - | - | -
r_1424_8_rvs_complex_formation | KLMA_20795_folding [cell envelope] → r 1424 8 rvs complex [cytoplasm] | several | - | - | -
r_1425_14_fwd_complex_formation | KLMA_20795_folding [cell envelope] → r 1425 14 fwd complex [cytoplasm] | several | - | - | -
r_1425_14_rvs_complex_formation | KLMA_20795_folding [cell envelope] → r 1425 14 rvs complex [cytoplasm] | several | - | - | -
r_1429_5_fwd_complex_formation | KLMA_20795_folding [cell envelope] → r 1429 5 fwd complex [cytoplasm] | several | - | - | -
r_1429_5_rvs_complex_formation | KLMA_20795_folding [cell envelope] → r 1429 5 rvs complex [cytoplasm] | several | - | - | -
KLMA_20798 Signal peptidase | H2O [cytoplasm] + KLMA 20798 translocate 3 [cytoplasm] → KLMA_20798 [endoplasmic reticulum] + KLMA_20798_sp [endoplasmic reticulum] | several | - | - | -
KLMA_20798_ERNG_NG_OSTC_complex ER N-glycosylation | Glucose(3)Mannose(9)GlucoseNAc(2)-PP-dolichol [endoplasmic reticulum] + KLMA_20798 [endoplasmic reticulum] → dolichyl phosphate[endoplasmic reticulum] + KLMA_20798_G3M9 [endoplasmic reticulum] | several | - | - | -
KLMA_20798_export sp to cytosol | KLMA_20798_sp [endoplasmic reticulum] → KLMA 20798 sp [cytoplasm] | several | - | - | -
KLMA_20798_M9_Survaliancecplx formation of misfoled protein_Yos9p_Hrd1p_Hrd3p | 8 Ubiquitin for Transfer [cytoplasm] + KLMA_20798_M9_misf_G5 [endoplasmic reticulum] → 8 Ubiquitin [cytoplasm] + KLMA 20798 M9 misf G6 [cytoplasm] | several | - | - | -
KLMA 20798 M9 ERAD sec Dsk2p Rad23p Png1p Uba1p complex | KLMA 20798 M9 misf G6 [cytoplasm] → 2 N-acetyl-alpha-D-glucosamine 1-phosphate [cytoplasm] + 7 D-mannose [endoplasmic reticulum] + KLMA 20798 misfolding [cytoplasm] | several | - | - | -